# Protein export - Streptomyces sp. JL2001
KEGG pathway stjl03060
Organism: Streptomyces sp. JL2001 (Prokaryotes > Bacteria > Actinomycetota > Streptomyces)
Derived from the reference map by orthology, which does not show that the pathway is active here.
Only part of this genome's gene assignments is listed here.
Class: Genetic Information Processing > Folding, sorting and degradation

The protein export is the active transport of proteins from the cytoplasm to the exterior of the cell, or to the periplasmic compartment in Gram-negative bacteria. The sec dependent pathway is the general protein export system that transports newly synthesized proteins into or across the cell membrane. The translocation channel is formed from a conserved trimeric membrane protein complex, called the Sec61/SecY complex. The twin-arginine translocation (Tat) pathway is another protein transport system that transports folded proteins in bacteria, archaea, and chloroplasts. Many Tat systems comprise three functionally different membrane proteins, TatA, TatB, and TatC, but TatA and TatE seem to have overlapping functions, with TatA having by far the more important role.

## Genes
* ffs (ACE1OA_16555): signal recognition particle 4.5S RNA [K01983]
* secE (ACE1OA_14550): preprotein translocase subunit SecE [K03073]
* secF (ACE1OA_28785): preprotein translocase subunit SecF [K03074]
* secG (ACE1OA_26500): preprotein translocase subunit SecG [K03075]
* secY (ACE1OA_14250): preprotein translocase subunit SecY [K03076]
* lspA (ACE1OA_25655): signal peptidase II [K03101; EC 3.4.23.36]
* ftsY (ACE1OA_09870): fused signal recognition particle receptor [K03110]
* tatC (ACE1OA_28150): sec-independent protein translocase protein TatC [K03118]
* yajC (ACE1OA_28775): preprotein translocase subunit YajC [K03210]
